# Terpenoid backbone biosynthesis - Haemophilus influenzae Rd KW20 (serotype d)
KEGG pathway hin00900
Organism: Haemophilus influenzae Rd KW20 (serotype d) (Prokaryotes > Bacteria > other Gammaproteobacteria > Haemophilus)
The steps and any description are KEGG's general ones. This genome's genes are matched to them by orthology.
Class: Metabolism > Metabolism of terpenoids and polyketides

Terpenoids, also known as isoprenoids, are a large class of natural products consisting of isoprene (C5) units. There are two biosynthetic pathways, the mevalonate pathway and the non-mevalonate pathway or the MEP/DOXP pathway, for the terpenoid building blocks: isopentenyl diphosphate (IPP) and dimethylallyl diphosphate (DMAPP). The action of prenyltransferases then generates higher-order building blocks: geranyl diphosphate (GPP), farsenyl diphosphate (FPP), and geranylgeranyl diphosphate (GGPP), which are the precursors of monoterpenoids (C10), sesquiterpenoids (C15), and diterpenoids (C20), respectively. Condensation of these building blocks gives rise to the precursors of sterols (C30) and carotenoids (C40). The MEP/DOXP pathway is absent in higher animals and fungi, but in green plants the MEP/DOXP and mevalonate pathways co-exist in separate cellular compartments. The MEP/DOXP pathway, operating in the plastids, is responsible for the formation of essential oil monoterpenes and linalyl acetate, some sesquiterpenes, diterpenes, and carotenoids and phytol. The mevalonate pathway, operating in the cytosol, gives rise to triterpenes, sterols, and most sesquiterpenes.

C5 isoprenoid biosynthesis, non-mevalonate pathway (module M00096, partly present)
1) D-Glyceraldehyde 3-phosphate + Pyruvate <=> 1-Deoxy-D-xylulose 5-phosphate. Pyruvate + D-Glyceraldehyde 3-phosphate <=> 1-Deoxy-D-xylulose 5-phosphate + CO2 (R05636, EC 2.2.1.7). Catalysed by 1-deoxy-D-xylulose-5-phosphate synthase: HI_1439.
2) 1-Deoxy-D-xylulose 5-phosphate => 2-C-Methyl-D-erythritol 4-phosphate. 2-C-Methyl-D-erythritol 4-phosphate + NADP+ <=> 1-Deoxy-D-xylulose 5-phosphate + NADPH + H+ (R05688, EC 1.1.1.267). Catalysed by 1-deoxy-D-xylulose-5-phosphate reductoisomerase: HI_0807.
3) 2-C-Methyl-D-erythritol 4-phosphate => 4-(Cytidine 5'-diphospho)-2-C-methyl-D-erythritol. 2-C-Methyl-D-erythritol 4-phosphate + CTP <=> 4-(Cytidine 5'-diphospho)-2-C-methyl-D-erythritol + Diphosphate (R05633, EC 2.7.7.60). Catalysed by 2-C-methyl-D-erythritol 4-phosphate cytidylyltransferase: HI_0672.
4) 4-(Cytidine 5'-diphospho)-2-C-methyl-D-erythritol => 2-Phospho-4-(cytidine 5'-diphospho)-2-C-methyl-D-erythritol. 4-(Cytidine 5'-diphospho)-2-C-methyl-D-erythritol + ATP <=> 2-Phospho-4-(cytidine 5'-diphospho)-2-C-methyl-D-erythritol + ADP (R05634, EC 2.7.1.148). Catalysed by 4-diphosphocytidyl-2-C-methyl-D-erythritol kinase: HI_1608.
5) 2-Phospho-4-(cytidine 5'-diphospho)-2-C-methyl-D-erythritol => 2-C-Methyl-D-erythritol 2,4-cyclodiphosphate. 2-Phospho-4-(cytidine 5'-diphospho)-2-C-methyl-D-erythritol <=> 2-C-Methyl-D-erythritol 2,4-cyclodiphosphate + CMP (R05637, EC 4.6.1.12). Catalysed by 2-C-methyl-D-erythritol 2,4-cyclodiphosphate synthase: HI_0671.
6) 2-C-Methyl-D-erythritol 2,4-cyclodiphosphate => 1-Hydroxy-2-methyl-2-butenyl 4-diphosphate. 2-C-Methyl-D-erythritol 2,4-cyclodiphosphate + 2 Reduced ferredoxin <=> 1-Hydroxy-2-methyl-2-butenyl 4-diphosphate + H2O + 2 Oxidized ferredoxin (R08689, EC 1.17.7.1). Catalysed by (E)-4-hydroxy-3-methylbut-2-enyl-diphosphate synthase: HI_0368. Alternatively: 1-Hydroxy-2-methyl-2-butenyl 4-diphosphate + H2O + Oxidized flavodoxin <=> 2-C-Methyl-D-erythritol 2,4-cyclodiphosphate + Reduced flavodoxin (R10859, EC 1.17.7.3). Catalysed by (E)-4-hydroxy-3-methylbut-2-enyl-diphosphate synthase: HI_0368.
7) 1-Hydroxy-2-methyl-2-butenyl 4-diphosphate => Isopentenyl diphosphate. 1-Hydroxy-2-methyl-2-butenyl 4-diphosphate + 2 Reduced ferredoxin + 2 H+ <=> Isopentenyl diphosphate + 2 Oxidized ferredoxin + H2O (R05884, EC 1.17.7.4). Catalysed by 4-hydroxy-3-methylbut-2-en-1-yl diphosphate reductase: HI_1007.
8) Isopentenyl diphosphate <=> Dimethylallyl diphosphate. Reaction R01123. No gene is listed for this step.

C10-C20 isoprenoid biosynthesis, bacteria (module M00364, partly present)
1) Dimethylallyl diphosphate + Isopentenyl diphosphate => Geranyl diphosphate. Dimethylallyl diphosphate + Isopentenyl diphosphate <=> Diphosphate + Geranyl diphosphate (R01658, EC 2.5.1.1). Catalysed by farnesyl diphosphate synthase: HI_1438.
2) Geranyl diphosphate + Isopentenyl diphosphate => trans,trans-Farnesyl diphosphate. Geranyl diphosphate + Isopentenyl diphosphate <=> Diphosphate + trans,trans-Farnesyl diphosphate (R02003, EC 2.5.1.10). Catalysed by farnesyl diphosphate synthase: HI_1438.
3) trans,trans-Farnesyl diphosphate + Isopentenyl diphosphate => Geranylgeranyl diphosphate. Reaction R02061. No gene is listed for this step.

Further reactions
- Acetyl-CoA <=> Acetoacetyl-CoA. 2 Acetyl-CoA <=> CoA + Acetoacetyl-CoA (R00238, EC 2.3.1.9). Catalysed by acetyl-CoA C-acetyltransferase: HI_0771.
- 1-Hydroxy-2-methyl-2-butenyl 4-diphosphate => Dimethylallyl diphosphate. Dimethylallyl diphosphate + 2 Oxidized ferredoxin + H2O <=> 1-Hydroxy-2-methyl-2-butenyl 4-diphosphate + 2 Reduced ferredoxin + 2 H+ (R08210, EC 1.17.7.4). Catalysed by 4-hydroxy-3-methylbut-2-en-1-yl diphosphate reductase: HI_1007.
- trans,trans-Farnesyl diphosphate => di-trans,poly-cis-Undecaprenyl diphosphate. trans,trans-Farnesyl diphosphate + 8 Isopentenyl diphosphate <=> di-trans,poly-cis-Undecaprenyl diphosphate + 8 Diphosphate (R06447, EC 2.5.1.31). Catalysed by undecaprenyl diphosphate synthase: HI_0920.
- trans,trans-Farnesyl diphosphate => all-trans-Octaprenyl diphosphate. trans,trans-Farnesyl diphosphate + 5 Isopentenyl diphosphate <=> all-trans-Octaprenyl diphosphate + 5 Diphosphate (R09248, EC 2.5.1.90). Catalysed by octaprenyl-diphosphate synthase: HI_0881.
